Pathway: Phenylalanine, tyrosine and tryptophan biosynthesis - Taylorella equigenitalis ATCC 35865
KEGG pathway tea00400
Organism: Taylorella equigenitalis ATCC 35865 (Prokaryotes > Bacteria > Betaproteobacteria > Taylorella)
Genes are placed on KEGG's reference pathway by orthology. The organism may not use every step.
Class: Metabolism > Amino acid metabolism

[Phenylalanine biosynthesis, chorismate => phenylpyruvate => phenylalanine (module M00024, complete in this genome)]
(1) Chorismate <=> Prephenate (R01715, EC 5.4.99.5). Catalysed by chorismate mutase / prephenate dehydratase: pheA (KUI_0559).
(2) Prephenate => Phenylpyruvate. Prephenate <=> Phenylpyruvate + H2O + CO2 (R01373, EC 4.2.1.51). Catalysed by chorismate mutase / prephenate dehydratase: pheA.
(3) Phenylpyruvate <=> L-Phenylalanine. L-Phenylalanine + 2-Oxoglutarate <=> Phenylpyruvate + L-Glutamate (R00694, EC 2.6.1.57). Catalysed by aromatic-amino-acid transaminase: tyrB (KUI_0857).

[Tyrosine biosynthesis, chorismate => HPP => tyrosine (module M00025, complete in this genome)]
(1) Chorismate <=> Prephenate. Reaction R01715 (pheA), as in step 1 of module M00024.
(2) Prephenate <=> 3-(4-Hydroxyphenyl)pyruvate. Prephenate + NAD+ <=> 3-(4-Hydroxyphenyl)pyruvate + CO2 + NADH + H+ (R01728, EC 1.3.1.12). Catalysed by prephenate dehydrogenase: tyrA (KUI_0560).
(3) 3-(4-Hydroxyphenyl)pyruvate <=> L-Tyrosine. L-Tyrosine + 2-Oxoglutarate <=> 3-(4-Hydroxyphenyl)pyruvate + L-Glutamate (R00734, EC 2.6.1.57). Catalysed by aromatic-amino-acid transaminase: tyrB.

[Further reactions]
- Prephenate => L-Arogenate. Oxaloacetate + L-Arogenate <=> L-Aspartate + Prephenate (R01731, EC 2.6.1.57). Catalysed by aromatic-amino-acid transaminase: tyrB.
- L-Arogenate => L-Phenylalanine. L-Arogenate <=> L-Phenylalanine + H2O + CO2 (R00691, EC 4.2.1.51). Catalysed by chorismate mutase / prephenate dehydratase: pheA.

[Modules complete in this genome]
- Phenylalanine biosynthesis, chorismate => phenylpyruvate => phenylalanine (M00024)
- Tyrosine biosynthesis, chorismate => HPP => tyrosine (M00025)
